# Styrene degradation - Streptomyces malaysiensis subsp. malaysiensis DSM 4137
KEGG pathway smal00643
Organism: Streptomyces malaysiensis subsp. malaysiensis DSM 4137 (Prokaryotes > Bacteria > Actinomycetota > Streptomyces)
Projected from a reference pathway through KEGG orthologs, so not all of it need apply to this organism.
Class: Metabolism > Xenobiotics biodegradation and metabolism

Reactions
* Homogentisate => 4-Maleylacetoacetate. Homogentisate + Oxygen <=> 4-Maleylacetoacetate (R02519, EC 1.13.11.5). Catalysed by homogentisate 1,2-dioxygenase: SMALA_1635.
* 4-Fumarylacetoacetate => Fumarate + Acetoacetate. Acetoacetate + Fumarate <=> 4-Fumarylacetoacetate + H2O (R01364, EC 3.7.1.2). Catalysed by fumarylacetoacetase: SMALA_4377.
* Acrylic acid => Propenoyl-CoA. Acetyl-CoA + Acrylic acid <=> Acetate + Propenoyl-CoA (R05509, EC 2.8.3.12). Catalysed by glutaconate CoA-transferase, subunit A: SMALA_2478; glutaconate CoA-transferase, subunit B: SMALA_2479.
* Acrylamide => Acrylic acid. Acrylic acid + Ammonia <=> Acrylamide + H2O (R05551, EC 3.5.1.4). Catalysed by amidase: SMALA_3747, SMALA_1104, SMALA_3290, SMALA_8245, SMALA_7865, SMALA_4970.
* 2-Hydroxy-6-oxoocta-2,4,7-trienoate => Acrylic acid + 2-Hydroxy-2,4-pentadienoate. 2-Hydroxy-6-oxoocta-2,4,7-trienoate + H2O <=> 2-Hydroxy-2,4-pentadienoate + Acrylic acid (R05362, EC 3.7.1.9). Catalysed by 2-hydroxymuconate-semialdehyde hydrolase: SMALA_1217.
* Phenylacetaldehyde => Phenylacetic acid. Phenylacetaldehyde + NAD+ + H2O <=> Phenylacetic acid + NADH + H+ (R02536, EC 1.2.1.39). Catalysed by phenylacetaldehyde dehydrogenase: SMALA_4548.
* 2-Phenylacetamide => Phenylacetic acid. 2-Phenylacetamide + H2O <=> Phenylacetic acid + Ammonia (R02540, EC 3.5.1.4). Catalysed by amidase: SMALA_3747, SMALA_1104, SMALA_3290, SMALA_8245, SMALA_7865, SMALA_4970.
* Phenylacetonitrile => Phenylacetic acid. Phenylacetonitrile + 2 H2O <=> Phenylacetic acid + Ammonia (R07855, EC 3.5.5.1). Catalysed by nitrilase: SMALA_8274.
